# Cardiolipin Biosynthesis CL(i-13:0/i-12:0/i-17:0/a-15:0) (SMP0057084, PW058005)

Organism: Homo sapiens
Category: Disease

## Description
Cardiolipin (CL) is an important component of the inner mitochondrial membrane where it constitutes about 20% of the total lipid composition. It is essential for the optimal function of numerous enzymes that are involved in mitochondrial energy metabolism. (Wikipedia) Cardiolipin biosynthesis occurs mainly in the mitochondria, but there also exists an alternative synthesis route for CDP-diacylglycerol that takes place in the endoplasmic reticulum. This second route may supplement this pathway. All membrane-localized enzymes are coloured dark green in the image. First, dihydroxyacetone phosphate (or glycerone phosphate) from glycolysis is used by the cytosolic enzyme glycerol-3-phosphate dehydrogenase [NAD(+)] to synthesize sn-glycerol 3-phosphate. Second, the mitochondrial outer membrane enzyme glycerol-3-phosphate acyltransferase esterifies an acyl-group to the sn-1 position of sn-glycerol 3-phosphate to form 1-acyl-sn-glycerol 3-phosphate (lysophosphatidic acid or LPA). Third, the enzyme 1-acyl-sn-glycerol-3-phosphate acyltransferase converts LPA into phosphatidic acid (PA or 1,2-diacyl-sn-glycerol 3-phosphate) by esterifying an acyl-group to the sn-2 position of the glycerol backbone. PA is then transferred to the inner mitochondrial membrane to continue cardiolipin synthesis. Fourth, magnesium-dependent phosphatidate cytidylyltransferase catalyzes the conversion of PA into CDP-diacylglycerol. Fifth, CDP-diacylglycerol--glycerol-3-phosphate 3-phosphatidyltransferase synthesizes phosphatidylglycerophosphate (PGP). Sixth, phosphatidylglycerophosphatase and protein-tyrosine phosphatase dephosphorylates PGP to form phosphatidylglycerol (PG). Last, cardiolipin synthase catalyzes the synthesis of cardiolipin by transferring a phosphatidyl group from a second CDP-diacylglycerol to PG. It requires a divalent metal cation cofactor. Newly synthesized cardiolipins undergo remodeling, a process carried out by the enzyme tafazzin. A mutated tafazzin gene disrupts this post-synthetic remodeling and causes Barth syndrome (BTHS), an X-linked human disease (PMID: 16973164). BTHS patients seem to lack acyl specificity and consequently, many potential cardiolipin species can exist (PMID: 16226238).

## Reactions
1. NADH + Dihydroxyacetone phosphate + Hydrogen Ion => NAD + Glycerol 3-phosphate; enzyme: Glycerol-3-phosphate dehydrogenase [NAD(+)], cytoplasmic (GPD1)
2. Isotridecanoyl-CoA + Glycerol 3-phosphate => Coenzyme A + LPA(i-13:0/0:0); enzyme: Glycerol-3-phosphate acyltransferase 1, mitochondrial (GPAM)
3. LPA(i-13:0/0:0) + Isododecanoyl-CoA => Coenzyme A + PA(i-13:0/i-12:0); enzyme: 1-acyl-sn-glycerol-3-phosphate acyltransferase epsilon (AGPAT5)
4. Cytidine triphosphate + PA(i-13:0/i-12:0) => CDP-DG(i-13:0/i-12:0) + Pyrophosphate; enzyme: Phosphatidate cytidylyltransferase 2 (CDS2); EC 2.7.7.41
5. CDP-DG(i-13:0/i-12:0) + Glycerol 3-phosphate => Cytidine monophosphate + PGP(i-13:0/i-12:0); enzyme: CDP-diacylglycerol--glycerol-3-phosphate 3-phosphatidyltransferase, mitochondrial (PGS1); EC 2.7.8.5
6. Water + PGP(i-13:0/i-12:0) => PG(i-13:0/i-12:0) + Phosphate; enzyme: Phosphatidylglycerophosphatase and protein-tyrosine phosphatase 1 (PTPMT1)
7. CDP-DG(i-17:0/a-15:0) + PG(i-13:0/i-12:0) => Cytidine monophosphate + CL(i-13:0/i-12:0/i-17:0/a-15:0); enzyme: Cardiolipin synthase (CRLS1)

## Linked pathways
Glycolysis via Dihydroxyacetone phosphate

## Proteins
Phosphatidate cytidylyltransferase 2 (CDS2, O95674); Cardiolipin synthase (CRLS1, Q9UJA2); CDP-diacylglycerol--glycerol-3-phosphate 3-phosphatidyltransferase, mitochondrial (PGS1, Q32NB8); Glycerol-3-phosphate acyltransferase 1, mitochondrial (GPAM, Q9HCL2); Glycerol-3-phosphate dehydrogenase [NAD(+)], cytoplasmic (GPD1, P21695); Phosphatidylglycerophosphatase and protein-tyrosine phosphatase 1 (PTPMT1, Q8WUK0); 1-acyl-sn-glycerol-3-phosphate acyltransferase epsilon (AGPAT5, Q9NUQ2)

## Metabolites
CDP-DG(i-13:0/i-12:0); CDP-DG(i-17:0/a-15:0); CL(i-13:0/i-12:0/i-17:0/a-15:0); Coenzyme A; Cytidine monophosphate; Cytidine triphosphate; Dihydroxyacetone phosphate; Glycerol 3-phosphate; Hydrogen Ion; Isododecanoyl-CoA; Isotridecanoyl-CoA; LPA(i-13:0/0:0); NAD; NADH; PA(i-13:0/i-12:0); PG(i-13:0/i-12:0); PGP(i-13:0/i-12:0); Phosphate; Pyrophosphate; Water

## References
PMID 16678169, PMID 21173190, PMID 22409430, PMID 18238778, PMID 16460752, PMID 24549054, PMID 7772607, PMID 14702039, PMID 17974005